One subsystem of SRR9220210.asm1 (Gibbons-Lab/2021_microbiome_course_data), a genome-scale metabolic model of an organism or community that the file does not name: 4 reactions and 2 genes.
The model file names no subsystems; reactions are grouped by the subsystem or pathway that their identifiers have in BiGG, VMH, KEGG or MetaCyc, so a group may be only a fragment of its pathway.

1. APAT_1
   ATP + Propionate (n-C3:0) <-> Propionyladenylate + Diphosphate  (cytosol)
   Genes: k141_128_5

2. PACPT_1
   CoA + Propionyladenylate <-> AMP + Propanoyl-CoA  (cytosol)
   Genes: k141_128_5

3. Propionyl-CoA carboxylase, EC 6.4.1.3
   ATP + Bicarbonate + Propanoyl-CoA -> ADP + H+ + (S)-Methylmalonyl-CoA + Phosphate  (cytosol)
   Genes: k141_73_34

4. (S)-Methylmalonate semialdehyde:NAD+ oxidoreductase (CoA-propanoylating), EC 1.2.1.27
   CoA + (S)-Methylmalonate semialdehyde + NAD+ -> CO2 + NADH + Propanoyl-CoA  (cytosol)

Subsystem: Propanoate metabolism